Gut microbiome atlas model msp_0429: Purine metabolism
Organism: Alistipes timonensis (metagenomic species pangenome msp_0429)
60 reactions.
The model file names no subsystems; reactions are grouped by the subsystem or pathway that their identifiers have in BiGG, VMH, KEGG or MetaCyc, so a group may be only a fragment of its pathway.

- H2O + ATP -> ADP + Phosphate + H+ in the cytosol. ATP phosphohydrolase (protein-secreting) (EC 3.6.1.3, 3.6.1.5, 3.6.1.8, 3.6.1.15, 3.6.3.1, 3.6.3.2, 3.6.3.3, 3.6.3.4, 3.6.3.5, 3.6.3.6, 3.6.3.7, 3.6.3.8, 3.6.3.9, 3.6.3.10, 3.6.3.11, 3.6.3.12, 3.6.3.14, 3.6.3.15, 3.6.3.16, 3.6.3.17, 3.6.3.18, 3.6.3.19, 3.6.3.20, 3.6.3.21, 3.6.3.22, 3.6.3.23, 3.6.3.24, 3.6.3.25, 3.6.3.26, 3.6.3.27, 3.6.3.28, 3.6.3.29, 3.6.3.30, 3.6.3.31, 3.6.3.32, 3.6.3.33, 3.6.3.34, 3.6.3.35, 3.6.3.36, 3.6.3.37, 3.6.3.38, 3.6.3.39, 3.6.3.40, 3.6.3.41, 3.6.3.42, 3.6.3.43, 3.6.3.44, 3.6.3.46, 3.6.3.47, 3.6.3.48, 3.6.3.49, 3.6.3.50, 3.6.3.51, 3.6.3.52, 3.6.3.53, 3.6.4.1, 3.6.4.2, 3.6.4.3, 3.6.4.4, 3.6.4.5, 3.6.4.6, 3.6.4.7, 3.6.4.8, 3.6.4.9, 3.6.4.10, 3.6.4.11, 3.6.1.-), no gene assigned.
- H2O + ATP -> PPi + AMP in the cytosol. ATP pyrophosphohydrolase (EC 3.6.1.8), no gene assigned.
- ATP -> PPi + cAMP in the cytosol. ATP pyrophosphate-lyase (cyclizing) (EC 4.6.1.1), no gene assigned.
- H2O + cAMP -> AMP in the cytosol. Adenosine 3',5'-phosphate 5'-nucleotidohydrolase (EC 3.1.4.17), no gene assigned.
- ATP + AMP <-> 2 ADP in the cytosol. ATP:AMP phosphotransferase (EC 2.7.4.3), no gene assigned.
- H2O + 2 H+ + Urea -> CO2 + 2 NH3 in the cytosol. Urea amidohydrolase (EC 3.5.1.5), no gene assigned.
- H2O + AMP -> Phosphate + H+ + Adenosine in the cytosol. Adenosine 5'-monophosphate phosphohydrolase (EC 3.1.3.5, 3.1.3.5), no gene assigned.
- ATP + Adenosine -> ADP + AMP in the cytosol. ATP:adenosine 5'-phosphotransferase (EC 2.7.1.20, 2.7.1.74), no gene assigned.
- Phosphate + H+ + Adenosine <-> Adenine + Ribose 1-phosphate in the cytosol. Adenosine:orthophosphate ribosyltransferase (EC 2.4.2.1), no gene assigned.
- PRPP + Adenine -> PPi + AMP in the cytosol. AMP:pyrophosphate phosphoribosyltransferase (EC 2.4.2.7, 2.4.2.8), no gene assigned.
- Phosphate + H+ + Deoxyadenosine <-> Adenine + deoxyribose-1-phosphate in the cytosol. Deoxyadenosine:orthophosphate ribosyltransferase (EC 2.4.2.1, 2.4.2.4), no gene assigned.
- Phosphate + H+ + Deoxyguanosine <-> Guanine + deoxyribose-1-phosphate in the cytosol. Deoxyguanosine:orthophosphate ribosyltransferase (EC 2.4.2.1, 2.4.2.4), no gene assigned.
- PRPP + Guanine -> PPi + GMP in the cytosol. GMP:pyrophosphate phosphoribosyltransferase (EC 2.4.2.7, 2.4.2.8, 2.4.2.22), no gene assigned.
- ATP + GMP <-> ADP + GDP in the cytosol. ATP:(d)GMP phosphotransferase (EC 2.7.4.8), no gene assigned.
- H2O + GMP -> Phosphate + H+ + Guanosine in the cytosol. Guanosine 5'-monophosphate phosphohydrolase (EC 3.1.3.5, 3.1.3.5), no gene assigned.
- Phosphate + H+ + Guanosine <-> Guanine + Ribose 1-phosphate in the cytosol. guanosine:orthophosphate ribosyltransferase (EC 2.4.2.1, 2.4.2.15), no gene assigned.
- Phosphate + H+ + Inosine <-> HYXN + Ribose 1-phosphate in the cytosol. inosine:orthophosphate ribosyltransferase (EC 2.4.2.1, 2.4.2.15), no gene assigned.
- PRPP + HYXN -> PPi + IMP in the cytosol. IMP:pyrophosphate phosphoribosyltransferase (EC 2.4.2.8), no gene assigned.
- H2O + IMP -> Phosphate + H+ + Inosine in the cytosol. Inosine 5'-monophosphate phosphohydrolase (EC 3.1.3.5, 3.1.3.5), no gene assigned.
- H2O + IMP <-> FAICAR in the cytosol. IMP 1,2-hydrolase (decyclizing) (EC 3.5.4.10), no gene assigned.
- H2O + NAD + IMP <-> NADH + H+ + XMP in the cytosol. IMP:NAD+ oxidoreductase (EC 1.1.1.205), no gene assigned.
- ATP + NH3 + XMP <-> PPi + AMP + H+ + GMP in the cytosol. Xanthosine-5'-phosphate:ammonia ligase (AMP-forming) (EC 6.3.4.1, 6.3.5.2), no gene assigned.
- H2O + ATP + L-Glutamine + XMP -> PPi + AMP + L-Glutamate + H+ + GMP in the cytosol. Xanthosine-5'-phosphate:L-glutamine amido-ligase (AMP-forming) (EC 6.3.5.2), no gene assigned.
- H2O + XMP -> Phosphate + H+ + Xanthosine in the cytosol. Xanthosine 5'-phosphate phosphohydrolase (EC 3.1.3.5, 3.1.3.5), no gene assigned.
- Phosphate + H+ + Xanthosine <-> XAN + Ribose 1-phosphate in the cytosol. Xanthosine:orthophosphate ribosyltransferase (EC 2.4.2.1), no gene assigned.
- PRPP + XAN -> PPi + XMP in the cytosol. XMP:pyrophosphate phosphoribosyltransferase (EC 2.4.2.22, 2.4.2.8), no gene assigned.
- GTP + L-Aspartate + IMP <-> Phosphate + GDP + 2 H+ + Adenylosuccinate in the cytosol. IMP:L-aspartate ligase (GDP-forming) (EC 6.3.4.4), no gene assigned.
- Adenylosuccinate <-> AMP + Fumarate in the cytosol. N6-(1,2-Dicarboxyethyl)AMP AMP-lyase (EC 4.3.2.2), no gene assigned.
- SAICAR <-> Fumarate + AICAR in the cytosol. 1-(5'-Phosphoribosyl)-5-amino-4-(N-succinocarboxamide)-imidazole (EC 4.3.2.2), no gene assigned.
- 10-Formyltetrahydrofolate + AICAR -> Tetrahydrofolate + FAICAR in the cytosol. 10-Formyltetrahydrofolate:5'-phosphoribosyl-5-amino-4- (EC 2.1.2.3), no gene assigned.
- Phosphate + H+ + Deoxyinosine <-> HYXN + deoxyribose-1-phosphate in the cytosol. Deoxyinosine:orthophosphate ribosyltransferase (EC 2.4.2.1, 2.4.2.4), no gene assigned.
- H2O + AppppA -> ATP + AMP in the cytosol. P1,P4-Bis(5'-adenosyl) tetraphosphate nucleotidohydrolase (EC 3.6.1.17), no gene assigned.
- H2O + ApppA -> ADP + AMP in the cytosol. P1,P3-Bis(5'-adenosyl) triphosphate adenylohydrolase (EC 3.6.1.29), no gene assigned.
- H2O + GTP -> PPi + GMP in the cytosol. Guanosine 5'-triphosphate pyrophosphohydrolase (EC 3.6.1.8, 3.6.1.19), no gene assigned.
- ATP + GTP -> AMP + Guanosine 5'-triphosphate,3'-diphosphate in the cytosol. ATP:GTP 3'-pyrophosphotransferase (EC 2.7.6.5), no gene assigned.
- GDP + Phosphoenolpyruvate -> Pyruvate + GTP in the cytosol. GTP:pyruvate O2-phosphotransferase (EC 2.7.1.40), no gene assigned.
- GTP -> PPi + cGMP in the cytosol. GTP pyrophosphate-lyase (cyclizing) (EC 4.6.1.1, 4.6.1.2), no gene assigned.
- H2O + 3-phosphoadenylylsulfate -> Adenosine 3-5-bisphosphate + Sulfate + H+ in the cytosol. 3'-Phosphoadenylylsulfate nucleotidohydrolase (EC 3.6.1.9, 3.6.2.2), no gene assigned.
- H2O + ITP -> PPi + IMP in the cytosol. Inosine 5'-triphosphate pyrophosphohydrolase (EC 3.6.1.8, 3.6.1.19), no gene assigned.
- H2O + ADPribose -> AMP + ribose-5-phosphate in the cytosol. ADPribose ribophosphohydrolase (EC 3.6.1.13), no gene assigned.
- H2O + L-Glutamine + PRPP -> PPi + L-Glutamate + 5-Phosphoribosylamine in the cytosol. 5-Phosphoribosylamine:pyrophosphate phosphoribosyltransferase (EC 2.4.2.14), no gene assigned.
- ATP + Glycine + 5-Phosphoribosylamine -> ADP + Phosphate + H+ + GAR in the cytosol. 5-Phospho-D-ribosylamine:glycine ligase (ADP-forming) (EC 6.3.4.13), no gene assigned.
- 10-Formyltetrahydrofolate + GAR -> H+ + Tetrahydrofolate + N-Formyl-GAR in the cytosol. 10-Formyltetrahydrofolate:5'-phosphoribosylglycinamide (EC 2.1.2.2), no gene assigned.
- H2O + ATP + L-Glutamine + N-Formyl-GAR -> ADP + Phosphate + L-Glutamate + H+ + 5'-Phosphoribosylformylglycinamidine in the cytosol. 5'-Phosphoribosylformylglycinamide:L-glutamine amido-ligase (EC 6.3.5.3), no gene assigned.
- ATP + 5'-Phosphoribosylformylglycinamidine <-> ADP + Phosphate + H+ + AIR in the cytosol. 2-(Formamido)-N1-(5-phosphoribosyl)acetamidine cyclo-ligase (EC 6.3.3.1), no gene assigned.
- ATP + H2CO3 + AIR -> ADP + Phosphate + 2 H+ + 5-phosphoribosyl-5-carboxyaminoimidazole in the cytosol. 5-amino-1-(5-phospho-D-ribosyl)imidazole:carbon-dioxide ligase (EC 6.3.4.18), no gene assigned.
- H2O + XTP -> PPi + XMP in the cytosol. XTP pyrophosphohydrolase (EC 3.6.1.19), no gene assigned.
- H2O + dITP -> PPi + dIMP in the cytosol. 2'-Deoxyinosine-5'-triphosphate pyrophosphohydrolase (EC 3.6.1.19), no gene assigned.
- H2O + 2',3'-Cyclic AMP -> 3'-AMP in the cytosol. 2',3'-Cyclic AMP 3'-nucleotidohydrolase (EC 3.1.4.16), no gene assigned.
- H2O + 3'-AMP -> Phosphate + H+ + Adenosine in the cytosol. 3'-Adenosine monophosphate phosphohydrolase (EC 3.1.3.6), no gene assigned.
- ATP + L-Aspartate + 5'-Phosphoribosyl-4-carboxy-5-aminoimidazole -> ADP + Phosphate + 2 H+ + SAICAR in the cytosol. 1-(5-Phosphoribosyl)-5-amino-4-carboxyimidazole:L-aspartate ligase (EC 6.3.2.6), no gene assigned.
- H2O + 2',3'-Cyclic GMP -> Gp in the cytosol. 2',3'-Cyclic GMP 3'-nucleotidohydrolase (EC 3.1.4.16), no gene assigned.
- H2O + Gp -> Phosphate + H+ + Guanosine in the cytosol. Guanosine 3'-phosphate phosphohydrolase (EC 3.1.3.6), no gene assigned.
- GDP + trdrd -> H2O + dGDP + trdox in the cytosol. Ribonucleotide reductase: GDP (EC 1.17.4.1), no gene assigned.
- Phosphoenolpyruvate + dGDP -> Pyruvate + dGTP in the cytosol. dATP:pyruvate O2-phosphotransferase (EC 2.7.1.40), no gene assigned.
- H2O + dGTP -> PPi + dGMP in the cytosol. 2'-Deoxyguanosine 5'-triphosphate pyrophosphohydrolase (EC 3.6.1.19), no gene assigned.
- H2O + dGMP -> Phosphate + H+ + Deoxyguanosine in the cytosol. 2'-Deoxyguanosine 5'-monophosphate phosphohydrolase (EC 3.1.3.5, 3.1.3.5), no gene assigned.
- H+ + Deoxyguanosine + Triphosphate -> H2O + dGTP in the cytosol. dGTP triphosphohydrolase (EC 3.1.5.1), no gene assigned.
- ATP + dGMP <-> ADP + dGDP in the cytosol. ATP:(d)GMP phosphotransferase (EC 2.7.4.12, 2.7.4.8), no gene assigned.
- GTP + trdrd -> H2O + dGTP + trdox in the cytosol. Ribonucleotide reductase: GTP (EC 1.17.4.2), no gene assigned.